A KEGG organism pathway
Organism: Rickettsia rickettsii Morgan (Prokaryotes > Bacteria > Alphaproteobacteria > Rickettsia)
Derived from the reference map by orthology, which does not show that the pathway is active here.

Reactions:
- D-Ribulose 5-phosphate <=> D-Ribose 5-phosphate. D-Ribose 5-phosphate <=> D-Ribulose 5-phosphate (R01056, EC 5.3.1.6). Catalysed by ribose 5-phosphate isomerase B: RRM_02200.

The pathway described above: Pentose phosphate pathway - Rickettsia rickettsii Morgan
KEGG pathway rrm00030
Class: Metabolism > Carbohydrate metabolism
